Pseudomonas_E_sp_S36_bc31_testmultiplegenomes (TheMEMOLab/SalmonMicrobialGenomeAtlas_SMGA): Synthesis and degradation of ketone bodies
Organism: an organism or community that the file does not name
3 reactions and 4 genes.
The model file names no subsystems; reactions are grouped by the subsystem or pathway that their identifiers have in BiGG, VMH, KEGG or MetaCyc, so a group may be only a fragment of its pathway.

reaction | equation | compartment | EC | gene rule | PMID
S 3 hydroxy 3 methylglutaryl CoA acetoacetate lyase acetyl CoA forming | Hydroxymethylglutaryl CoA <-> Acetyl-CoA + Acetoacetate | cytosol | 4.1.3.4 | Pseudomonas_E_sp._S36_bc31__testmultiplegenomes.RAST.CDS.375 | -
succinyl CoA acetoacetate CoA transferase | Succinyl-CoA + Acetoacetate <-> Acetoacetyl-CoA + Succinate | cytosol | 2.8.3.5 | Pseudomonas_E_sp._S36_bc31__testmultiplegenomes.RAST.CDS.1847 or Pseudomonas_E_sp._S36_bc31__testmultiplegenomes.RAST.CDS.1846 | -
3 Hydroxybutanoate NAD plus oxidoreductase | Nicotinamide adenine dinucleotide + (R)-3-Hydroxybutanoate <-> H+ + Nicotinamide adenine dinucleotide - reduced + Acetoacetate | cytosol | 1.1.1.30 | Pseudomonas_E_sp._S36_bc31__testmultiplegenomes.RAST.CDS.1275 | -

Genes: Pseudomonas_E_sp._S36_bc31__testmultiplegenomes.RAST.CDS.1847, Pseudomonas_E_sp._S36_bc31__testmultiplegenomes.RAST.CDS.1846, Pseudomonas_E_sp._S36_bc31__testmultiplegenomes.RAST.CDS.375, Pseudomonas_E_sp._S36_bc31__testmultiplegenomes.RAST.CDS.1275